AGORA2 Escherichia coli DEC6D: Transport, periplasmatic (part 5 of 6)
Organism: Escherichia coli DEC6D
1152 reactions.

reaction | equation | compartment | EC | gene rule | PMID
MK8tpp: Menaquinone Secretion/ Uptake (Menaquinone 8), periplasmatic | Menaquinone 8 [cytosol] <=> Menaquinone 8 [periplasm] | several | - | - | -
MQN8tex: Menaquinone 8 diffusion extracellular to periplasm | Menaquinone 8 [extracellular space] <=> Menaquinone 8 [periplasm] | several | - | - | -
MN2tex: Mn2+ diffusion extracellular to periplasm | Mn2+ [extracellular space] <=> Mn2+ [periplasm] | several | - | - | -
MNt2pp: manganese transport in via proton symport, periplasmatic | H+ [periplasm] + Mn2+ [periplasm] => H+ [cytosol] + Mn2+ [cytosol] | several | - | - | -
MNLtex: D-Mannitol diffusion extracellular to periplasm | D-Mannitol [extracellular space] <=> D-Mannitol [periplasm] | several | - | - | -
MNLptspp: mannitol transport via PEP:Pyr PTS, periplasmatic | D-Mannitol [periplasm] + Phosphoenolpyruvate [cytosol] => D-Mannitol 1-phosphate [cytosol] + Pyruvate [cytosol] | several | - | - | -
MOPStex: 3-(n-Morpholino)Propanesulfonic Acid diffusion extracellular to periplasm | 3-(n-Morpholino)Propanesulfonic Acid [extracellular space] <=> 3-(n-Morpholino)Propanesulfonic Acid [periplasm] | several | - | - | -
MOPSabcpp: MOPS transport via ABC system, periplasmatic | ATP [cytosol] + H2O [cytosol] + 3-(n-Morpholino)Propanesulfonic Acid [periplasm] => ADP [cytosol] + H+ [cytosol] + 3-(n-Morpholino)Propanesulfonic Acid [cytosol] + phosphate [cytosol] | several | - | - | -
MQN7tepp: Menaquinone 7 secretion, periplasmatic | Menaquinone 7 [cytosol] => Menaquinone 7 [periplasm] | several | - | - | -
MQN7tex: Menaquinone 7 diffusion extracellular to periplasm | Menaquinone 7 [extracellular space] <=> Menaquinone 7 [periplasm] | several | - | - | -
MRPHN_3GLCtex: Morphine 3-Glucuronide diffusion extracellular to periplasm | Morphine 3-Glucuronide [extracellular space] <=> Morphine 3-Glucuronide [periplasm] | several | - | - | -
MRPHN_3GLCt2pp: Glucuronate transport in via proton symport Morphine 3-Glucuronide, periplasmatic | H+ [periplasm] + Morphine 3-Glucuronide [periplasm] => H+ [cytosol] + Morphine 3-Glucuronide [cytosol] | several | - | - | -
MRPHN_6GLCtex: Morphine 6-Glucuronide diffusion extracellular to periplasm | Morphine 6-Glucuronide [extracellular space] <=> Morphine 6-Glucuronide [periplasm] | several | - | - | -
MRPHN_6GLCt2pp: Glucuronate transport in via proton symport Morphine 6-Glucuronide, periplasmatic | H+ [periplasm] + Morphine 6-Glucuronide [periplasm] => H+ [cytosol] + Morphine 6-Glucuronide [cytosol] | several | - | - | -
MRPHNtepp: beta-glucuronidase reaction product export Morphine, periplasmatic | Morphine [cytosol] => Morphine [periplasm] | several | - | - | -
MRPHNtex: Morphine diffusion extracellular to periplasm | Morphine [extracellular space] <=> Morphine [periplasm] | several | - | - | -
MSO3tex: methanesulfonate diffusion extracellular to periplasm | methanesulfonate [extracellular space] <=> methanesulfonate [periplasm] | several | - | - | -
MSO3abcpp: methanesulfonate transport via ABC system (periplasm), periplasmatic | ATP [cytosol] + H2O [cytosol] + methanesulfonate [periplasm] => ADP [cytosol] + H+ [cytosol] + methanesulfonate [cytosol] + phosphate [cytosol] | several | - | - | -
MTHFTepp: Transport of Thf, Extracellular , periplasmatic | 5-Methyltetrahydrofolate [cytosol] => 5-Methyltetrahydrofolate [periplasm] | several | - | - | -
MTZ_GLCtex: Metronidazole Beta-D-Glucuronide diffusion extracellular to periplasm | Metronidazole Beta-D-Glucuronide [extracellular space] <=> Metronidazole Beta-D-Glucuronide [periplasm] | several | - | - | -
MTZ_GLCt2pp: Glucuronate transport in via proton symport Metronidazole Beta-D-Glucuronide, periplasmatic | H+ [periplasm] + Metronidazole Beta-D-Glucuronide [periplasm] => H+ [cytosol] + Metronidazole Beta-D-Glucuronide [cytosol] | several | - | - | -
MTZtepp: beta-glucuronidase reaction product export Metronidazole, periplasmatic | Metronidazole [cytosol] => Metronidazole [periplasm] | several | - | - | -
MTZtex: Metronidazole diffusion extracellular to periplasm | Metronidazole [extracellular space] <=> Metronidazole [periplasm] | several | - | - | -
NA1tex: Sodium diffusion extracellular to periplasm | Sodium [extracellular space] <=> Sodium [periplasm] | several | - | - | -
NACt2rpp: Nicotinic acid transport by proton symport reversible, periplasmatic | H+ [cytosol] + Nicotinate [cytosol] <=> H+ [periplasm] + Nicotinate [periplasm] | several | - | - | -
NACtex: Nicotinate diffusion extracellular to periplasm | Nicotinate [extracellular space] <=> Nicotinate [periplasm] | several | - | - | -
NAt3_1pp: Sodium Proton Antiporter (H:Na Is 1:1), periplasmatic | H+ [periplasm] + Sodium [cytosol] <=> H+ [cytosol] + Sodium [periplasm] | several | - | - | -
NCAMt2rpp: Nicotinamide transport by proton symport reversible, periplasmatic | H+ [cytosol] + Nicotinamide [cytosol] <=> H+ [periplasm] + Nicotinamide [periplasm] | several | - | - | -
NCAMtex: Nicotinamide diffusion extracellular to periplasm | Nicotinamide [extracellular space] <=> Nicotinamide [periplasm] | several | - | - | -
NCHLPHNCLtex: Nitrosochloramphenicol diffusion extracellular to periplasm | Nitrosochloramphenicol [extracellular space] <=> Nitrosochloramphenicol [periplasm] | several | - | - | -
NH4tbpp: Transport of Ammonium ion, periplasmatic | Ammonium [periplasm] <=> Ammonium [cytosol] | several | - | - | -
NH4tex: Ammonium diffusion extracellular to periplasm | Ammonium [extracellular space] <=> Ammonium [periplasm] | several | - | - | -
NMNtex: NMN diffusion extracellular to periplasm | NMN [extracellular space] <=> NMN [periplasm] | several | - | - | -
NMNPpp: NMN permease, periplasmatic | NMN [periplasm] => NMN [cytosol] | several | - | - | -
NO2tex: Nitrite diffusion extracellular to periplasm | Nitrite [extracellular space] <=> Nitrite [periplasm] | several | - | - | -
NO2t2pp: nitrite transport in via proton symport, irreversible, periplasmatic | H+ [periplasm] + Nitrite [periplasm] => H+ [cytosol] + Nitrite [cytosol] | several | - | - | -
NO3t7pp: nitrate transport in via nitrite antiport, periplasmatic | Nitrite [cytosol] + Nitrate [periplasm] => Nitrite [periplasm] + Nitrate [cytosol] | several | - | - | -
NO3tex: Nitrate diffusion extracellular to periplasm | Nitrate [extracellular space] <=> Nitrate [periplasm] | several | - | - | -
NO3abcpp: nitrate transport via ABC system, periplasmatic | ATP [cytosol] + H2O [cytosol] + Nitrate [periplasm] => ADP [cytosol] + H+ [cytosol] + Nitrate [cytosol] + phosphate [cytosol] | several | 3.6.3.26 | - | -
NSLDP_M5_GLCtex: Nisoldipine (M5) Glucuronide diffusion extracellular to periplasm | Nisoldipine (M5) Glucuronide [extracellular space] <=> Nisoldipine (M5) Glucuronide [periplasm] | several | - | - | -
NSLDP_M5_GLCt2pp: Glucuronate transport in via proton symport Nisoldipine (M5) Glucuronide, periplasmatic | H+ [periplasm] + Nisoldipine (M5) Glucuronide [periplasm] => H+ [cytosol] + Nisoldipine (M5) Glucuronide [cytosol] | several | - | - | -
NSLDP_M5tepp: beta-glucuronidase reaction product export Nisoldipine (M5), periplasmatic | Nisoldipine (M5) [cytosol] => Nisoldipine (M5) [periplasm] | several | - | - | -
NSLDP_M5tex: Nisoldipine (M5) diffusion extracellular to periplasm | Nisoldipine (M5) [extracellular space] <=> Nisoldipine (M5) [periplasm] | several | - | - | -
NVERP_GLCtex: Norverapamil Glucuronide diffusion extracellular to periplasm | Norverapamil Glucuronide [extracellular space] <=> Norverapamil Glucuronide [periplasm] | several | - | - | -
NVERP_GLCt2pp: Glucuronate transport in via proton symport Norverapamil Glucuronide, periplasmatic | H+ [periplasm] + Norverapamil Glucuronide [periplasm] => H+ [cytosol] + Norverapamil Glucuronide [cytosol] | several | - | - | -
NVERPtex: Norverapamil diffusion extracellular to periplasm | Norverapamil [extracellular space] <=> Norverapamil [periplasm] | several | - | - | -
NZPtex: Nitrazepam, Benzalin, Neozepam diffusion extracellular to periplasm | Nitrazepam, Benzalin, Neozepam [extracellular space] <=> Nitrazepam, Benzalin, Neozepam [periplasm] | several | - | - | -
N_OH_PHTN_GLCtex: N-Hydroxylated Phenacetin Glucuronide diffusion extracellular to periplasm | N-Hydroxylated Phenacetin Glucuronide [extracellular space] <=> N-Hydroxylated Phenacetin Glucuronide [periplasm] | several | - | - | -
N_OH_PHTN_GLCt2pp: Glucuronate transport in via proton symport N-Hydroxylated Phenacetin Glucuronide, periplasmatic | N-Hydroxylated Phenacetin Glucuronide [periplasm] + H+ [periplasm] => N-Hydroxylated Phenacetin Glucuronide [cytosol] + H+ [cytosol] | several | - | - | -
N_OH_PHTNtepp: beta-glucuronidase reaction product export N-Hydroxylated Phenacetin, periplasmatic | N-Hydroxylated Phenacetin [cytosol] => N-Hydroxylated Phenacetin [periplasm] | several | - | - | -
N_OH_PHTNtex: N-Hydroxylated Phenacetin diffusion extracellular to periplasm | N-Hydroxylated Phenacetin [extracellular space] <=> N-Hydroxylated Phenacetin [periplasm] | several | - | - | -
O2t5ipp: O2 transport in via diffusion, periplasmatic | O2 [periplasm] => O2 [cytosol] | several | - | - | -
O2tex: O2 diffusion extracellular to periplasm | O2 [extracellular space] <=> O2 [periplasm] | several | - | - | -
OCDCAtex: octadecanoate (n-C18:0) diffusion extracellular to periplasm | octadecanoate (n-C18:0) [extracellular space] <=> octadecanoate (n-C18:0) [periplasm] | several | - | - | -
OCDCAt2pp: Octadecanoate transport via proton symport, periplasmatic | H+ [periplasm] + octadecanoate (n-C18:0) [periplasm] => H+ [cytosol] + octadecanoate (n-C18:0) [cytosol] | several | - | - | -
ODSM_EGLTMN_GLCtex: O-Desmethylepigalantamine Glucuronide diffusion extracellular to periplasm | O-Desmethylepigalantamine Glucuronide [extracellular space] <=> O-Desmethylepigalantamine Glucuronide [periplasm] | several | - | - | -
ODSM_EGLTMN_GLCt2pp: Glucuronate transport in via proton symport O-Desmethylepigalantamine Glucuronide, periplasmatic | H+ [periplasm] + O-Desmethylepigalantamine Glucuronide [periplasm] => H+ [cytosol] + O-Desmethylepigalantamine Glucuronide [cytosol] | several | - | - | -
ODSM_EGLTMNtepp: beta-glucuronidase reaction product export O-Desmethylepigalantamine, periplasmatic | O-Desmethylepigalantamine [cytosol] => O-Desmethylepigalantamine [periplasm] | several | - | - | -
ODSM_EGLTMNtex: O-Desmethylepigalantamine diffusion extracellular to periplasm | O-Desmethylepigalantamine [extracellular space] <=> O-Desmethylepigalantamine [periplasm] | several | - | - | -
ODSM_GLTMN_GLCtex: O-Desmethylgalantamine Glucuronide diffusion extracellular to periplasm | O-Desmethylgalantamine Glucuronide [extracellular space] <=> O-Desmethylgalantamine Glucuronide [periplasm] | several | - | - | -
ODSM_GLTMN_GLCt2pp: Glucuronate transport in via proton symport O-Desmethylgalantamine Glucuronide, periplasmatic | H+ [periplasm] + O-Desmethylgalantamine Glucuronide [periplasm] => H+ [cytosol] + O-Desmethylgalantamine Glucuronide [cytosol] | several | - | - | -
ODSM_GLTMNtepp: beta-glucuronidase reaction product export O-Desmethylgalantamine, periplasmatic | O-Desmethylgalantamine [cytosol] => O-Desmethylgalantamine [periplasm] | several | - | - | -
ODSM_GLTMNtex: O-Desmethylgalantamine diffusion extracellular to periplasm | O-Desmethylgalantamine [extracellular space] <=> O-Desmethylgalantamine [periplasm] | several | - | - | -
OH_ETR_GLCtex: Etravarine Monohydroxylated Glucuronide (M7) diffusion extracellular to periplasm | Etravarine Monohydroxylated Glucuronide (M7) [extracellular space] <=> Etravarine Monohydroxylated Glucuronide (M7) [periplasm] | several | - | - | -
OH_ETR_GLCt2pp: Glucuronate transport in via proton symport Etravarine Monohydroxylated Glucuronide (M7), periplasmatic | H+ [periplasm] + Etravarine Monohydroxylated Glucuronide (M7) [periplasm] => H+ [cytosol] + Etravarine Monohydroxylated Glucuronide (M7) [cytosol] | several | - | - | -
OH_ETRtepp: beta-glucuronidase reaction product export Etravarine Monohydroxylated (M1  M2  M3), periplasmatic | Etravarine Monohydroxylated (M1, M2, M3) [cytosol] => Etravarine Monohydroxylated (M1, M2, M3) [periplasm] | several | - | - | -
OH_ETRtex: Etravarine Monohydroxylated (M1, M2, M3) diffusion extracellular to periplasm | Etravarine Monohydroxylated (M1, M2, M3) [extracellular space] <=> Etravarine Monohydroxylated (M1, M2, M3) [periplasm] | several | - | - | -
OH_PBL_GLCtex: Phenobarbital O-Glucuronide diffusion extracellular to periplasm | Phenobarbital O-Glucuronide [extracellular space] <=> Phenobarbital O-Glucuronide [periplasm] | several | - | - | -
OH_PBL_GLCt2pp: Glucuronate transport in via proton symport Phenobarbital O-Glucuronide, periplasmatic | H+ [periplasm] + Phenobarbital O-Glucuronide [periplasm] => H+ [cytosol] + Phenobarbital O-Glucuronide [cytosol] | several | - | - | -
OH_PBLtepp: beta-glucuronidase reaction product export P-Hydroxyphenobarbital, periplasmatic | P-Hydroxyphenobarbital [cytosol] => P-Hydroxyphenobarbital [periplasm] | several | - | - | -
OH_PBLtex: P-Hydroxyphenobarbital diffusion extracellular to periplasm | P-Hydroxyphenobarbital [extracellular space] <=> P-Hydroxyphenobarbital [periplasm] | several | - | - | -
PACtex: phenylacetate diffusion extracellular to periplasm | phenylacetate [extracellular space] <=> phenylacetate [periplasm] | several | - | - | -
PACt2rpp: phenylacetate transport in via proton symporter, periplasmatic | H+ [periplasm] + phenylacetate [periplasm] <=> H+ [cytosol] + phenylacetate [cytosol] | several | - | - | -
PBtex: Lead diffusion extracellular to periplasm | Lead [extracellular space] <=> Lead [periplasm] | several | - | - | -
PBtpp: Lead (Pb+2) ABC transporter, periplasmatic | ATP [cytosol] + H2O [cytosol] + Lead [cytosol] => ADP [cytosol] + H+ [cytosol] + Lead [periplasm] + phosphate [cytosol] | several | - | - | -
PCRESOLtex: p-Cresol diffusion extracellular to periplasm | p-Cresol [extracellular space] <=> p-Cresol [periplasm] | several | - | - | -
PCRESOLt2rpp: p-cresol transport via proton symport, periplasmatic | H+ [periplasm] + p-Cresol [periplasm] <=> H+ [cytosol] + p-Cresol [cytosol] | several | - | - | -
PHEMEtex: Protoheme diffusion extracellular to periplasm | Protoheme [extracellular space] <=> Protoheme [periplasm] | several | - | - | -
HEMEtipp: Heme transport via ABC system, periplasmatic | ATP [cytosol] + H2O [cytosol] + Protoheme [periplasm] => ADP [cytosol] + H+ [cytosol] + Protoheme [cytosol] + phosphate [cytosol] | several | - | - | -
PHE_Ltex: L-phenylalanine diffusion extracellular to periplasm | L-phenylalanine [extracellular space] <=> L-phenylalanine [periplasm] | several | - | - | -
PHEt2pp: L-phenylalanine transport via proton symport, periplasmatic | H+ [periplasm] + L-phenylalanine [periplasm] => H+ [cytosol] + L-phenylalanine [cytosol] | several | - | - | -
PHEtecpp: Transport of L-Phenylalanine  via Diffusion, periplasmatic | L-phenylalanine [periplasm] <=> L-phenylalanine [cytosol] | several | - | - | -
PHPPA_GLCtex: 3-(3-Hydroxyphenyl)Propionate Glucuronide diffusion extracellular to periplasm | 3-(3-Hydroxyphenyl)Propionate Glucuronide [extracellular space] <=> 3-(3-Hydroxyphenyl)Propionate Glucuronide [periplasm] | several | - | - | -
PHPPA_GLCt2pp: Glucuronate transport in via proton symport 3-(3-Hydroxyphenyl)Propionate Glucuronide, periplasmatic | H+ [periplasm] + 3-(3-Hydroxyphenyl)Propionate Glucuronide [periplasm] => H+ [cytosol] + 3-(3-Hydroxyphenyl)Propionate Glucuronide [cytosol] | several | - | - | -
PHPPAtepp: beta-glucuronidase reaction product export 3-(3-hydroxyphenyl)propionate, periplasmatic | p-hydroxyphenylpropionic acid [cytosol] => p-hydroxyphenylpropionic acid [periplasm] | several | - | - | -
PHPPAtex: p-hydroxyphenylpropionic acid diffusion extracellular to periplasm | p-hydroxyphenylpropionic acid [extracellular space] <=> p-hydroxyphenylpropionic acid [periplasm] | several | - | - | -
PHTN_GLCtex: Phenacetin Glucuronide diffusion extracellular to periplasm | Phenacetin Glucuronide [extracellular space] <=> Phenacetin Glucuronide [periplasm] | several | - | - | -
PHTN_GLCt2pp: Glucuronate transport in via proton symport Phenacetin Glucuronide, periplasmatic | H+ [periplasm] + Phenacetin Glucuronide [periplasm] => H+ [cytosol] + Phenacetin Glucuronide [cytosol] | several | - | - | -
PIMEtex: Pimelate diffusion extracellular to periplasm | Pimelate [extracellular space] <=> Pimelate [periplasm] | several | - | - | -
PIMEtrpp: pimelate transport via diffusion, reversible, periplasmatic | Pimelate [periplasm] <=> Pimelate [cytosol] | several | - | - | -
PIabcpp: phosphate transport via ABC system, periplasmatic | ATP [cytosol] + H2O [cytosol] + phosphate [periplasm] => ADP [cytosol] + H+ [cytosol] + 2 phosphate [cytosol] | several | - | - | -
PIt6bpp: Transport of Orthophosphate, periplasmatic | H+ [periplasm] + phosphate [periplasm] <=> H+ [cytosol] + phosphate [cytosol] | several | - | - | -
PItex: hydrogenphosphate diffusion extracellular to periplasm | phosphate [extracellular space] <=> phosphate [periplasm] | several | - | - | -
PNTO_Rtex: (R)-Pantothenate diffusion extracellular to periplasm | (R)-Pantothenate [extracellular space] <=> (R)-Pantothenate [periplasm] | several | - | - | -
PNTOt4pp: Pantothenate sodium symporter, periplasmatic | Sodium [periplasm] + (R)-Pantothenate [periplasm] => Sodium [cytosol] + (R)-Pantothenate [cytosol] | several | - | - | -
PPAt2rpp: Propionate transport via proton symport reversible, periplasmatic | H+ [cytosol] + Propionate [cytosol] <=> H+ [periplasm] + Propionate [periplasm] | several | - | - | -
PPAtex: propionate diffusion extracellular to periplasm | Propionate [extracellular space] <=> Propionate [periplasm] | several | - | - | -
PPItepp: Diphosphate exporter, periplasmatic | Diphosphate [cytosol] => Diphosphate [periplasm] | several | - | - | -
PPItex: Diphosphate diffusion extracellular to periplasm | Diphosphate [extracellular space] <=> Diphosphate [periplasm] | several | - | - | -
PPPNtex: Phenylpropanoate diffusion extracellular to periplasm | Phenylpropanoate [extracellular space] <=> Phenylpropanoate [periplasm] | several | - | - | -
PPPNt2rpp: 3-phenylpropionate transport via proton symport, reversible, periplasmatic | H+ [periplasm] + Phenylpropanoate [periplasm] <=> H+ [cytosol] + Phenylpropanoate [cytosol] | several | - | - | -
PROB_GLCtex: Probenecid Acyl Beta-D-Glucuronide diffusion extracellular to periplasm | Probenecid Acyl Beta-D-Glucuronide [extracellular space] <=> Probenecid Acyl Beta-D-Glucuronide [periplasm] | several | - | - | -
PROB_GLCt2pp: Glucuronate transport in via proton symport Probenecid Acyl Beta-D-Glucuronide, periplasmatic | H+ [periplasm] + Probenecid Acyl Beta-D-Glucuronide [periplasm] => H+ [cytosol] + Probenecid Acyl Beta-D-Glucuronide [cytosol] | several | - | - | -
PROBtepp: beta-glucuronidase reaction product export Probenecid, periplasmatic | Probenecid [cytosol] => Probenecid [periplasm] | several | - | - | -
PROBtex: Probenecid diffusion extracellular to periplasm | Probenecid [extracellular space] <=> Probenecid [periplasm] | several | - | - | -
PRONT_GLCtex: Prontosil Glucuronide diffusion extracellular to periplasm | Prontosil Glucuronide [extracellular space] <=> Prontosil Glucuronide [periplasm] | several | - | - | -
PRONT_GLCt2pp: Glucuronate transport in via proton symport Prontosil Glucuronide, periplasmatic | H+ [periplasm] + Prontosil Glucuronide [periplasm] => H+ [cytosol] + Prontosil Glucuronide [cytosol] | several | - | - | -
PRONTtepp: beta-glucuronidase reaction product export Prontosil, periplasmatic | Prontosil [cytosol] => Prontosil [periplasm] | several | - | - | -
PRONTtex: Prontosil diffusion extracellular to periplasm | Prontosil [extracellular space] <=> Prontosil [periplasm] | several | - | - | -
PROPL_GLCtex: Propranolol Glucuronide diffusion extracellular to periplasm | Propranolol Glucuronide [extracellular space] <=> Propranolol Glucuronide [periplasm] | several | - | - | -
PROPL_GLCt2pp: Glucuronate transport in via proton symport Propranolol Glucuronide, periplasmatic | H+ [periplasm] + Propranolol Glucuronide [periplasm] => H+ [cytosol] + Propranolol Glucuronide [cytosol] | several | - | - | -
PROPLtepp: beta-glucuronidase reaction product export Propranolol, periplasmatic | Propranolol [cytosol] => Propranolol [periplasm] | several | - | - | -
PROPLtex: Propranolol diffusion extracellular to periplasm | Propranolol [extracellular space] <=> Propranolol [periplasm] | several | - | - | -
PRO_Ltex: L-proline diffusion extracellular to periplasm | L-proline [extracellular space] <=> L-proline [periplasm] | several | - | - | -
PROPAT4tepp: Transport of Proline via Pat4, periplasmatic | L-proline [periplasm] <=> L-proline [cytosol] | several | - | - | -
PROabcpp: L-proline transport via ABC system, periplasmatic | ATP [cytosol] + H2O [cytosol] + L-proline [periplasm] => ADP [cytosol] + H+ [cytosol] + phosphate [cytosol] + L-proline [cytosol] | several | - | - | -
PROt2pp: L proline transport in via proton symport, periplasmatic | H+ [periplasm] + L-proline [periplasm] => H+ [cytosol] + L-proline [cytosol] | several | - | - | -
PROt4pp: Na+/Proline-L Symporter, periplasmatic | Sodium [periplasm] + L-proline [periplasm] => Sodium [cytosol] + L-proline [cytosol] | several | - | - | -
PRX_MII_GLCtex: Paroxetine Mii Glucuronide diffusion extracellular to periplasm | Paroxetine Mii Glucuronide [extracellular space] <=> Paroxetine Mii Glucuronide [periplasm] | several | - | - | -
PRX_MII_GLCt2pp: Glucuronate transport in via proton symport Paroxetine Mii Glucuronide, periplasmatic | H+ [periplasm] + Paroxetine Mii Glucuronide [periplasm] => H+ [cytosol] + Paroxetine Mii Glucuronide [cytosol] | several | - | - | -
PRX_MIItepp: beta-glucuronidase reaction product export Paroxetine Mii, periplasmatic | Paroxetine Mii [cytosol] => Paroxetine Mii [periplasm] | several | - | - | -
PRX_MIItex: Paroxetine Mii diffusion extracellular to periplasm | Paroxetine Mii [extracellular space] <=> Paroxetine Mii [periplasm] | several | - | - | -
PRX_MI_GLCtex: Paroxetine Mi Glucuronide diffusion extracellular to periplasm | Paroxetine Mi Glucuronide [extracellular space] <=> Paroxetine Mi Glucuronide [periplasm] | several | - | - | -
PRX_MI_GLCt2pp: Glucuronate transport in via proton symport Paroxetine Mi Glucuronide, periplasmatic | H+ [periplasm] + Paroxetine Mi Glucuronide [periplasm] => H+ [cytosol] + Paroxetine Mi Glucuronide [cytosol] | several | - | - | -
PRX_MItepp: beta-glucuronidase reaction product export Paroxetine Mi, periplasmatic | Paroxetine Mi [cytosol] => Paroxetine Mi [periplasm] | several | - | - | -
PRX_MItex: Paroxetine Mi diffusion extracellular to periplasm | Paroxetine Mi [extracellular space] <=> Paroxetine Mi [periplasm] | several | - | - | -
PTVSTGLUCtex: pitavastatin-glucuronide diffusion extracellular to periplasm | pitavastatin-glucuronide [extracellular space] <=> pitavastatin-glucuronide [periplasm] | several | - | - | -
PTVSTGLUCt2pp: Glucuronate transport in via proton symport pitavastatin-glucuronide, periplasmatic | H+ [periplasm] + pitavastatin-glucuronide [periplasm] => H+ [cytosol] + pitavastatin-glucuronide [cytosol] | several | - | - | -
PTVSTtepp: beta-glucuronidase reaction product export pitavastatin, periplasmatic | pitavastatin [cytosol] => pitavastatin [periplasm] | several | - | - | -
PTVSTtex: pitavastatin diffusion extracellular to periplasm | pitavastatin [extracellular space] <=> pitavastatin [periplasm] | several | - | - | -
PVSGLUCtex: pravastatin glucuronide diffusion extracellular to periplasm | pravastatin glucuronide [extracellular space] <=> pravastatin glucuronide [periplasm] | several | - | - | -
PVSGLUCt2pp: Glucuronate transport in via proton symport pravastatin glucuronide, periplasmatic | H+ [periplasm] + pravastatin glucuronide [periplasm] => H+ [cytosol] + pravastatin glucuronide [cytosol] | several | - | - | -
PVStepp: beta-glucuronidase reaction product export pravastatin, periplasmatic | pravastatin [cytosol] => pravastatin [periplasm] | several | - | - | -
PVStex: pravastatin diffusion extracellular to periplasm | pravastatin [extracellular space] <=> pravastatin [periplasm] | several | - | - | -
PYDAMtex: Pyridoxamine diffusion extracellular to periplasm | Pyridoxamine [extracellular space] <=> Pyridoxamine [periplasm] | several | - | - | -
PYDAMabcpp: Pyridoxamine transport via ECF transporter, periplasmatic | ATP [cytosol] + H2O [cytosol] + Pyridoxamine [periplasm] => ADP [cytosol] + H+ [cytosol] + phosphate [cytosol] + Pyridoxamine [cytosol] | several | - | - | -
PYDXNtex: Pyridoxine diffusion extracellular to periplasm | Pyridoxine [extracellular space] <=> Pyridoxine [periplasm] | several | - | - | -
PYDXNabcpp: Pyridoxine transport via ECF transporter, periplasmatic | ATP [cytosol] + H2O [cytosol] + Pyridoxine [periplasm] => ADP [cytosol] + H+ [cytosol] + phosphate [cytosol] + Pyridoxine [cytosol] | several | - | - | -
PYDXtex: Pyridoxal diffusion extracellular to periplasm | Pyridoxal [extracellular space] <=> Pyridoxal [periplasm] | several | - | - | -
PYDXabcpp: Pyridoxal transport via ECF transporter, periplasmatic | ATP [cytosol] + H2O [cytosol] + Pyridoxal [periplasm] => ADP [cytosol] + H+ [cytosol] + phosphate [cytosol] + Pyridoxal [cytosol] | several | - | - | -
R406_GLCtex: Lactam N-Glucuronide Of R406 diffusion extracellular to periplasm | Lactam N-Glucuronide Of R406 [extracellular space] <=> Lactam N-Glucuronide Of R406 [periplasm] | several | - | - | -
R406_GLCt2pp: Glucuronate transport in via proton symport Lactam N-Glucuronide Of R406, periplasmatic | H+ [periplasm] + Lactam N-Glucuronide Of R406 [periplasm] => H+ [cytosol] + Lactam N-Glucuronide Of R406 [cytosol] | several | - | - | -
R406tepp: beta-glucuronidase reaction product export R406, periplasmatic | R406 [cytosol] => R406 [periplasm] | several | - | - | -
R406tex: R406 diffusion extracellular to periplasm | R406 [extracellular space] <=> R406 [periplasm] | several | - | - | -
R529_GLCtex: Glucuronide R529 diffusion extracellular to periplasm | Glucuronide R529 [extracellular space] <=> Glucuronide R529 [periplasm] | several | - | - | -
R529_GLCt2pp: Glucuronate transport in via proton symport Glucuronide R529, periplasmatic | H+ [periplasm] + Glucuronide R529 [periplasm] => H+ [cytosol] + Glucuronide R529 [cytosol] | several | - | - | -
R529tepp: beta-glucuronidase reaction product export R529, periplasmatic | R529 [cytosol] => R529 [periplasm] | several | - | - | -
R529tex: R529 diffusion extracellular to periplasm | R529 [extracellular space] <=> R529 [periplasm] | several | - | - | -
R788tex: R788 (Fostamatinib) diffusion extracellular to periplasm | R788 (Fostamatinib) [extracellular space] <=> R788 (Fostamatinib) [periplasm] | several | - | - | -
REGFNB_GLCtex: regorafenib-N-?î?Ö-glucuronide diffusion extracellular to periplasm | regorafenib-N-ß-glucuronide [extracellular space] <=> regorafenib-N-ß-glucuronide [periplasm] | several | - | - | -
REGFNB_GLCt2pp: Glucuronate transport in via proton symport regorafenib-glucuronide, periplasmatic | H+ [periplasm] + regorafenib-N-ß-glucuronide [periplasm] => H+ [cytosol] + regorafenib-N-ß-glucuronide [cytosol] | several | - | - | -
REGFNBtepp: beta-glucuronidase reaction product export regorafenib, periplasmatic | Regorafenib [cytosol] => Regorafenib [periplasm] | several | - | - | -
REGFNBtex: Regorafenib diffusion extracellular to periplasm | Regorafenib [extracellular space] <=> Regorafenib [periplasm] | several | - | - | -
REP_GLCtex: Repaglinide Acyl-Beta-D-Glucuronide diffusion extracellular to periplasm | Repaglinide Acyl-Beta-D-Glucuronide [extracellular space] <=> Repaglinide Acyl-Beta-D-Glucuronide [periplasm] | several | - | - | -
REP_GLCt2pp: Glucuronate transport in via proton symport Repaglinide Acyl-Beta-D-Glucuronide, periplasmatic | H+ [periplasm] + Repaglinide Acyl-Beta-D-Glucuronide [periplasm] => H+ [cytosol] + Repaglinide Acyl-Beta-D-Glucuronide [cytosol] | several | - | - | -
REPtepp: beta-glucuronidase reaction product export Repaglinide, periplasmatic | Repaglinide [cytosol] => Repaglinide [periplasm] | several | - | - | -
REPtex: Repaglinide diffusion extracellular to periplasm | Repaglinide [extracellular space] <=> Repaglinide [periplasm] | several | - | - | -
RIBFLVtex: Riboflavin diffusion extracellular to periplasm | Riboflavin [extracellular space] <=> Riboflavin [periplasm] | several | - | - | -
RIBFLVt2rpp: riboflavin transport in via proton symport reversible, periplasmatic | H+ [periplasm] + Riboflavin [periplasm] <=> H+ [cytosol] + Riboflavin [cytosol] | several | - | - | -
RIB_Dtex: D-ribose diffusion extracellular to periplasm | D-ribose [extracellular space] <=> D-ribose [periplasm] | several | - | - | -
RIBabcpp: D-ribose transport via ABC system, periplasmatic | ATP [cytosol] + H2O [cytosol] + D-ribose [periplasm] => ADP [cytosol] + H+ [cytosol] + phosphate [cytosol] + D-ribose [cytosol] | several | 3.6.3.17 | - | -
RIBABCtepp: D-ribose transport out via ABC system, periplasmatic | ATP [cytosol] + H2O [cytosol] + D-ribose [cytosol] => ADP [cytosol] + H+ [cytosol] + phosphate [cytosol] + D-ribose [periplasm] | several | - | - | -
RPN_104557_CB_GLCtex: SKF 104557 Carbamyl Glucuronide diffusion extracellular to periplasm | SKF 104557 Carbamyl Glucuronide [extracellular space] <=> SKF 104557 Carbamyl Glucuronide [periplasm] | several | - | - | -
RPN_104557_CB_GLCt2pp: Glucuronate transport in via proton symport SKF 104557 Carbamyl Glucuronide, periplasmatic | H+ [periplasm] + SKF 104557 Carbamyl Glucuronide [periplasm] => H+ [cytosol] + SKF 104557 Carbamyl Glucuronide [cytosol] | several | - | - | -
RPN_104557tepp: beta-glucuronidase reaction product export SKF 104557  (N-Despropyl Ropinirole), periplasmatic | SKF 104557 (N-Despropyl Ropinirole) [cytosol] => SKF 104557 (N-Despropyl Ropinirole) [periplasm] | several | - | - | -
RPN_104557tex: SKF 104557  (N-Despropyl Ropinirole) diffusion extracellular to periplasm | SKF 104557 (N-Despropyl Ropinirole) [extracellular space] <=> SKF 104557 (N-Despropyl Ropinirole) [periplasm] | several | - | - | -
RPN_96990_GLCtex: SKF 96990 Glucuronide diffusion extracellular to periplasm | SKF 96990 Glucuronide [extracellular space] <=> SKF 96990 Glucuronide [periplasm] | several | - | - | -
RPN_96990_GLCt2pp: Glucuronate transport in via proton symport SKF 96990 Glucuronide, periplasmatic | H+ [periplasm] + SKF 96990 Glucuronide [periplasm] => H+ [cytosol] + SKF 96990 Glucuronide [cytosol] | several | - | - | -
RPN_96990tepp: beta-glucuronidase reaction product export SKF 96990, periplasmatic | SKF 96990 [cytosol] => SKF 96990 [periplasm] | several | - | - | -
RPN_96990tex: SKF 96990 diffusion extracellular to periplasm | SKF 96990 [extracellular space] <=> SKF 96990 [periplasm] | several | - | - | -
RPN_OH_GLCtex: SKF 89124 Glucuronide diffusion extracellular to periplasm | SKF 89124 Glucuronide [extracellular space] <=> SKF 89124 Glucuronide [periplasm] | several | - | - | -
RPN_OH_GLCt2pp: Glucuronate transport in via proton symport SKF 89124 Glucuronide, periplasmatic | H+ [periplasm] + SKF 89124 Glucuronide [periplasm] => H+ [cytosol] + SKF 89124 Glucuronide [cytosol] | several | - | - | -
RPN_OHtepp: beta-glucuronidase reaction product export Hydroxy Ropinirole, periplasmatic | Hydroxy Ropinirole [cytosol] => Hydroxy Ropinirole [periplasm] | several | - | - | -
RPN_OHtex: Hydroxy Ropinirole diffusion extracellular to periplasm | Hydroxy Ropinirole [extracellular space] <=> Hydroxy Ropinirole [periplasm] | several | - | - | -
RSVGLUCtex: rosuvastatin-glucuronide diffusion extracellular to periplasm | rosuvastatin-glucuronide [extracellular space] <=> rosuvastatin-glucuronide [periplasm] | several | - | - | -
RSVGLUCt2pp: Glucuronate transport in via proton symport rosuvastatin-glucuronide, periplasmatic | H+ [periplasm] + rosuvastatin-glucuronide [periplasm] => H+ [cytosol] + rosuvastatin-glucuronide [cytosol] | several | - | - | -
RSVtepp: beta-glucuronidase reaction product export rosuvastatin, periplasmatic | rosuvastatin [cytosol] => rosuvastatin [periplasm] | several | - | - | -
RSVtex: rosuvastatin diffusion extracellular to periplasm | rosuvastatin [extracellular space] <=> rosuvastatin [periplasm] | several | - | - | -
R_6OH_WARF_GLCtex: R-6-Hydroxywarfarin Glucuronate diffusion extracellular to periplasm | R-6-Hydroxywarfarin Glucuronate [extracellular space] <=> R-6-Hydroxywarfarin Glucuronate [periplasm] | several | - | - | -
R_6OH_WARF_GLCt2pp: Glucuronate transport in via proton symport R-6-Hydroxywarfarin Glucuronate, periplasmatic | R-6-Hydroxywarfarin Glucuronate [periplasm] + H+ [periplasm] => R-6-Hydroxywarfarin Glucuronate [cytosol] + H+ [cytosol] | several | - | - | -
R_6OH_WARFtepp: beta-glucuronidase reaction product export R-6-Hydroxywarfarin, periplasmatic | R-6-Hydroxywarfarin [cytosol] => R-6-Hydroxywarfarin [periplasm] | several | - | - | -
R_6OH_WARFtex: R-6-Hydroxywarfarin diffusion extracellular to periplasm | R-6-Hydroxywarfarin [extracellular space] <=> R-6-Hydroxywarfarin [periplasm] | several | - | - | -
R_7OH_WARF_GLCtex: R-7-Hydroxy Warfarin Glucuronate diffusion extracellular to periplasm | R-7-Hydroxy Warfarin Glucuronate [extracellular space] <=> R-7-Hydroxy Warfarin Glucuronate [periplasm] | several | - | - | -
R_7OH_WARF_GLCt2pp: Glucuronate transport in via proton symport R-7-Hydroxy Warfarin Glucuronate, periplasmatic | R-7-Hydroxy Warfarin Glucuronate [periplasm] + H+ [periplasm] => R-7-Hydroxy Warfarin Glucuronate [cytosol] + H+ [cytosol] | several | - | - | -
R_7OH_WARFtepp: beta-glucuronidase reaction product export R-7-Hydroxywarfarin, periplasmatic | R-7-Hydroxywarfarin [cytosol] => R-7-Hydroxywarfarin [periplasm] | several | - | - | -
R_7OH_WARFtex: R-7-Hydroxywarfarin diffusion extracellular to periplasm | R-7-Hydroxywarfarin [extracellular space] <=> R-7-Hydroxywarfarin [periplasm] | several | - | - | -
R_8OH_WARF_GLCtex: R-8-Hydroxywarfarin Glucuronate diffusion extracellular to periplasm | R-8-Hydroxywarfarin Glucuronate [extracellular space] <=> R-8-Hydroxywarfarin Glucuronate [periplasm] | several | - | - | -
R_8OH_WARF_GLCt2pp: Glucuronate transport in via proton symport R-8-Hydroxywarfarin Glucuronate, periplasmatic | R-8-Hydroxywarfarin Glucuronate [periplasm] + H+ [periplasm] => R-8-Hydroxywarfarin Glucuronate [cytosol] + H+ [cytosol] | several | - | - | -
R_8OH_WARFtepp: beta-glucuronidase reaction product export R-8-Hydroxywarfarin, periplasmatic | R-8-Hydroxywarfarin [cytosol] => R-8-Hydroxywarfarin [periplasm] | several | - | - | -
R_8OH_WARFtex: R-8-Hydroxywarfarin diffusion extracellular to periplasm | R-8-Hydroxywarfarin [extracellular space] <=> R-8-Hydroxywarfarin [periplasm] | several | - | - | -
SALCNtex: Salicin diffusion extracellular to periplasm | Salicin [extracellular space] <=> Salicin [periplasm] | several | - | - | -
SALCptspp: salicin transport via PEP:Pyr PTS, periplasmatic | Phosphoenolpyruvate [cytosol] + Salicin [periplasm] => Pyruvate [cytosol] + Salicin 6-phosphate [cytosol] | several | - | - | -
SBT_Dtex: D-glucitol diffusion extracellular to periplasm | D-glucitol [extracellular space] <=> D-glucitol [periplasm] | several | - | - | -
SBTptspp: D sorbitol transport via PEPPyr PTS, periplasmatic | Phosphoenolpyruvate [cytosol] + D-glucitol [periplasm] => Pyruvate [cytosol] + D-Sorbitol 6-phosphate [cytosol] | several | - | - | -
SB_611855tepp: beta-glucuronidase reaction product export Sb-611855 (Intermediate Of M3), periplasmatic | Sb-611855 (Intermediate Of M3) [cytosol] => Sb-611855 (Intermediate Of M3) [periplasm] | several | - | - | -
SB_611855tex: Sb-611855 (Intermediate Of M3) diffusion extracellular to periplasm | Sb-611855 (Intermediate Of M3) [extracellular space] <=> Sb-611855 (Intermediate Of M3) [periplasm] | several | - | - | -
SB_Ytepp: beta-glucuronidase reaction product export Sb_Y (Intermediate Of M4), periplasmatic | Sb_Y (Intermediate Of M4) [cytosol] => Sb_Y (Intermediate Of M4) [periplasm] | several | - | - | -
SB_Ytex: Sb_Y (Intermediate Of M4) diffusion extracellular to periplasm | Sb_Y (Intermediate Of M4) [extracellular space] <=> Sb_Y (Intermediate Of M4) [periplasm] | several | - | - | -
SCH_488128tex: SCH 488128 diffusion extracellular to periplasm | SCH 488128 [extracellular space] <=> SCH 488128 [periplasm] | several | - | - | -
SCH_488128t2pp: Glucuronate transport in via proton symport SCH 488128, periplasmatic | H+ [periplasm] + SCH 488128 [periplasm] => H+ [cytosol] + SCH 488128 [cytosol] | several | - | - | -
SCH_57871_GLCtex: SCH 57871 Glucuronide diffusion extracellular to periplasm | SCH 57871 Glucuronide [extracellular space] <=> SCH 57871 Glucuronide [periplasm] | several | - | - | -